ethanol degradation IV in an organism or community that the file does not name
Subsystem of L_lactis_310 (DriesClose/Validation-PaRMMoSaHN), a genome-scale metabolic model of an organism or community that the file does not name. It holds 27 reactions and 1 gene.

1. 2,5-dioxopentanoate:NADP+ 5-oxidoreductase (rxn00196_c0), EC 1.2.1.3, 1.1.1.70
   H2O + NADP + 2,5-Dioxopentanoate ⇌ 2 H+ + 2-Oxoglutarate + NADPH  (cytosol)
   Genes: MAHDIM_12250
   KEGG R00264; MetaNetX MNXR106443

2. Acetaldehyde:NAD+ oxidoreductase (rxn00506_c0), EC 1.2.1.3, 1.1.1.70
   H2O + NAD + Acetaldehyde → 2 H+ + NADH + Acetate  (cytosol)
   Genes: MAHDIM_12250
   KEGG R00710; MetaNetX MNXR95749

3. Acetate:CoA ligase (AMP-forming) (rxn00175_c0), EC 6.2.1.1
   ATP + CoA + Acetate → PPi + H+ + AMP + Acetyl-CoA  (cytosol)
   KEGG R00235; MetaNetX MNXR95413

4. ATP:acetate adenylyltransferase (rxn00226_c0), EC 6.2.1.1
   ATP + Acetate → PPi + Acetyl adenylate  (cytosol)
   KEGG R00316; MetaNetX MNXR105307

5. acetyl adenylate:CoA acetyltransferase (rxn00176_c0), EC 6.2.1.1
   CoA + Acetyl adenylate → H+ + AMP + Acetyl-CoA  (cytosol)
   KEGG R00236; MetaNetX MNXR105304

6. 3-aminopropanal:NAD+ oxidoreductase (rxn00653_c0), EC 1.2.1.3, 1.1.1.70
   2 H+ + NADH + beta-Alanine ⇌ H2O + NAD + 3-Aminopropanal  (cytosol)
   Genes: MAHDIM_12250
   KEGG R00904; MetaNetX MNXR95748

7. D-Glyceraldehyde:NAD+ oxidoreductase (rxn01286_c0), EC 1.2.1.3, 1.1.1.70
   H2O + NAD + D-Glyceraldehyde → 2 H+ + NADH + Glycerate  (cytosol)
   Genes: MAHDIM_12250
   KEGG R01752; MetaNetX MNXR100310

8. 4-Aminobutyraldehyde:NAD+ oxidoreductase (rxn01459_c0), EC 1.2.1.3, 1.1.1.70
   H2O + NADP + 4-Aminobutanal → 2 H+ + NADPH + GABA  (cytosol)
   Genes: MAHDIM_12250
   KEGG R01986; MetaNetX MNXR94991

9. 4-aminobutanal:NAD+ 1-oxidoreductase (rxn01851_c0), EC 1.2.1.3, 1.1.1.70
   H2O + NAD + 4-Aminobutanal → 2 H+ + NADH + GABA  (cytosol)
   Genes: MAHDIM_12250
   KEGG R02549; MetaNetX MNXR95191

10. Indole-3-acetaldehyde:NAD+ oxidoreductase (rxn01937_c0), EC 1.2.1.3, 1.1.1.70
   H2O + NAD + Indoleacetaldehyde ⇌ 2 H+ + NADH + Indoleacetate  (cytosol)
   Genes: MAHDIM_12250
   KEGG R02678; MetaNetX MNXR95744

11. 2-Propyn-1-al:NAD+ oxidoreductase (rxn02106_c0), EC 1.2.1.3, 1.1.1.70
   H2O + NAD + 2-Propyn-1-al ⇌ 2 H+ + NADH + Propynoate  (cytosol)
   Genes: MAHDIM_12250
   KEGG R02940; MetaNetX MNXR107839

12. D-Glucuronolactone:NAD+ oxidoreductase (rxn02122_c0), EC 1.2.1.3, 1.1.1.70
   2 H2O + NAD + Glucurone → 3 H+ + NADH + D-Glucarate  (cytosol)
   Genes: MAHDIM_12250
   KEGG R02957; MetaNetX MNXR95753

13. 4-Trimethylammoniobutanal:NAD+ 1-oxidoreductase (rxn02350_c0), EC 1.2.1.3, 1.1.1.70
   H2O + NAD + 4-Trimethylammoniobutanal ⇌ 2 H+ + NADH + gamma-butyrobetaine  (cytosol)
   Genes: MAHDIM_12250
   KEGG R03283; MetaNetX MNXR108074

14. 3,4-Dihydroxyphenylacetaldehyde:NAD+ oxidoreductase (rxn02364_c0), EC 1.2.1.3, 1.1.1.70
   H2O + NAD + Protocatechuatealdehyde ⇌ 2 H+ + NADH + Homoprotocatechuate  (cytosol)
   Genes: MAHDIM_12250
   KEGG R03300; MetaNetX MNXR94831

15. (S)-Methylmalonate semialdehyde:NAD+ oxidoreductase (rxn02729_c0), EC 1.2.1.3, 1.1.1.70
   H2O + NAD + 3-Oxo-2-methylpropanoate ⇌ 2 H+ + NADH + Methylmalonate  (cytosol)
   Genes: MAHDIM_12250

16. Imidazole acetaldehyde:NAD+ oxidoreductase (rxn02853_c0), EC 1.2.1.3, 1.1.1.70
   H2O + NAD + Imidazole acetaldehyde ⇌ 2 H+ + NADH + 4-Imidazoleacetate  (cytosol)
   Genes: MAHDIM_12250
   KEGG R04065; MetaNetX MNXR95745

17. 3alpha,7alpha-Dihydroxy-5beta-cholestan-26-al:NAD+ oxidoreductase (rxn03106_c0), EC 1.2.1.3, 1.1.1.70
   H2O + NAD + 3alpha,7alpha-Dihydroxy-5beta-cholestan-26-al ⇌ 2 H+ + NADH + 3alpha,7alpha-Dihydroxy-5beta-cholestanate  (cytosol)
   Genes: MAHDIM_12250
   KEGG R04506; MetaNetX MNXR108934

18. 3,4-Dihydroxymandelaldehyde:NAD+ oxidoreductase (rxn03335_c0), EC 1.2.1.3, 1.1.1.70
   H2O + NAD + 3,4-Dihydroxymandelaldehyde ⇌ 2 H+ + NADH + Dihydroxymandelic acid  (cytosol)
   Genes: MAHDIM_12250
   KEGG R04882; MetaNetX MNXR109188

19. 3-Methoxy-4-hydroxyphenylglycolaldehyde:NAD+ oxidoreductase (rxn03343_c0), EC 1.2.1.3, 1.1.1.70
   H2O + NAD + 3-Methoxy-4-hydroxyphenylglycolaldehyde ⇌ 2 H+ + NADH + Vanillylmandelic acid  (cytosol)
   Genes: MAHDIM_12250
   KEGG R04891; MetaNetX MNXR109196

20. 5-Hydroxyindoleacetaldehyde:NAD+ oxidoreductase (rxn03354_c0), EC 1.2.1.3, 1.1.1.70
   H2O + NAD + 5-Hydroxyindoleacetaldehyde ⇌ 2 H+ + NADH + 5-Hydroxyindoleacetate  (cytosol)
   Genes: MAHDIM_12250
   KEGG R04903; MetaNetX MNXR109205

21. N4-Acetylaminobutanal:NAD+ oxidoreductase (rxn03423_c0), EC 1.2.1.3, 1.1.1.70
   H2O + NAD + N4-Acetylaminobutanal ⇌ 2 H+ + NADH + 4-Acetamidobutanoate  (cytosol)
   Genes: MAHDIM_12250
   KEGG R05050; MetaNetX MNXR101805

22. Chloroacetaldehyde:NAD+ oxidoreductase (rxn03598_c0), EC 1.2.1.3, 1.1.1.70
   H2O + NAD + 2-Chloroethanal ⇌ 2 H+ + NADH + Chloroacetic acid  (cytosol)
   Genes: MAHDIM_12250
   KEGG R05286; MetaNetX MNXR109457

23. Aldehyde:NAD+ oxidoreductase (rxn04234_c0), EC 1.2.1.3, 1.1.1.70
   H2O + NAD + Perillaldehyde ⇌ 2 H+ + NADH + Perillic acid  (cytosol)
   Genes: MAHDIM_12250
   KEGG R06366; MetaNetX MNXR110183

24. 1-octanal dehydrogenase (NAD+) (rxn09975_c0), EC 1.2.1.3, 1.1.1.70
   H2O + NAD + octanal ⇌ 2 H+ + NADH + octanoate  (cytosol)
   Genes: MAHDIM_12250
   MetaNetX MNXR95760

25. fatty aldehyde dehydrogenase (rxn19124_c0), EC 1.2.1.3, 1.1.1.70
   H2O + NAD + 1-Octanal ⇌ 2 H+ + NADH + octanoate  (cytosol)
   Genes: MAHDIM_12250

26. 3-Butyn-1-al:NAD+ oxidoreductase (rxn33160_c0), EC 1.2.1.3, 1.1.1.70
   H2O + NAD + 3-Butyn-1-al ⇌ 2 H+ + NADH + 3-Butynoate  (cytosol)
   Genes: MAHDIM_12250

27. ALDEHYDE DEHYDROGENASE (rxn38862_c0), EC 1.2.1.3, 1.1.1.70
   H2O + NAD + 2-Oxopropanal → 2 H+ + Pyruvate + NADH  (cytosol)
   Genes: MAHDIM_12250